1260.11 (emmamglass/ProbioticsAndWomensHealth): Glutathione metabolism
Organism: Finegoldia magna
6 reactions and 7 genes.
The model file names no subsystems; reactions are grouped by the subsystem or pathway that their identifiers have in BiGG, VMH, KEGG or MetaCyc, so a group may be only a fragment of its pathway.
Gene identifiers with a prefix, such as hpaz:K756_11830, appear to be sequence matches in KEGG and can belong to other species.

1. (5-Glutamyl)-peptide:amino-acid 5-glutamyltransferase, EC 2.3.2.2
   R-S-Glutathione + H2O <-> R-S-Cysteinylglycine + L-Glutamate  (cytosol)
   Genes: hpaz:K756_11830

2. Gamma-Glutamylcysteine Synthetase, EC 6.3.2.2
   ATP + L-Glutamate + L-Cysteine -> gamma-Glutamylcysteine + ADP + Phosphate + H+  (cytosol)
   Genes: fma:FMG_1566

3. Glutathione Gamma-Glutamylaminopeptidase, EC 2.3.2.2, 3.4.19.13
   H2O + GSH <-> L-Glutamate + Cys-Gly  (cytosol)
   Genes: hpaz:K756_11830

4. L-cysteinylglycine dipeptidase, EC 3.4.11.1, 3.4.11.2, 3.4.11.23
   Cys-Gly + H2O <-> L-Cysteine + Glycine  (cytosol)
   Genes: apib:G8C43_01515 or fma:FMG_1056 or fma:FMG_1529 or fma:FMG_0213 or fma:FMG_1462

5. Cytosol Aminopeptidase, EC 3.4.11.1, 3.4.11.2, 3.4.11.23
   R-S-Cysteinylglycine + H2O <-> R-S-Alanine + Glycine  (cytosol)
   Genes: apib:G8C43_01515 or fma:FMG_1056 or fma:FMG_1529 or fma:FMG_0213 or fma:FMG_1462

6. Glutathione:L-Amino-Acid 5-Glutamyltransferase, EC 2.3.2.2
   L-Amino acid + GSH <-> (5-L-Glutamyl)-L-amino acid + Cys-Gly  (cytosol)
   Genes: hpaz:K756_11830